SRR9205717.asm1 (Gibbons-Lab/2021_microbiome_course_data): Reactions with no subsystem
Organism: an organism or community that the file does not name
46 reactions and 35 genes.

1. Aryl alcohol dehydrogenase
   NADH + Phenylacetaldehyde <=> NAD+ + Phenylethyl alcohol  (cytosol)
   Genes: k141_65_237

2. Phosphoadenylyl selenate reductase  thioredoxin
   3'-Phosphoadenylylselenate + Reduced thioredoxin => 2 H+ + Adenosine 3',5'-bisphosphate + Selenite + Oxidized thioredoxin  (cytosol)
   Genes: k141_101_120 or k141_41_47

3. Phosphomethylpyrimidine synthase
   5-amino-1-(5-phospho-D-ribosyl)imidazole + S-Adenosyl-L-methionine => 4-Amino-2-methyl-5-phosphomethylpyrimidine + Carbon monoxide + 5'-Deoxyadenosine + Formate + H+ + L-Methionine  (cytosol)
   Genes: k141_98_261

4. 4-amino-5-hydroxymethyl-2-methylpyrimidine 5-phosphotransferase (ATP)
   4-Amino-2-methyl-5-phosphomethylpyrimidine + ATP => 2-Methyl-4-amino-5-hydroxymethylpyrimidine diphosphate + ADP + H+  (cytosol)

5. Biomass reaction
   0.000223 10-Formyltetrahydrofolate + 0.513689 L-Alanine + 0.000223 S-Adenosyl-L-methionine + 0.295792 L-Arginine + 0.241055 L-Asparagine + 0.241055 L-Aspartate + 54.1248 ATP + 0.005205 Calcium + 0.005205 Chloride + 0.000576 CoA + 0.0001 Co2+ + 0.133508 CTP + 0.000709 Copper + 0.09158 L-Cysteine + 0.026166 DATP + 0.027017 DCTP + 0.027017 DGTP + 0.026166 DTTP + 0.000223 FAD + 0.006715 Fe2+ + 0.007808 Iron (Fe3+) + 0.26316 L-Glutamine + 0.26316 L-Glutamate + 0.612638 Glycine + 0.215096 GTP + 48.6015 H2O + 0.094738 L-Histidine + 0.290529 L-Isoleucine + 0.195193 Potassium + 0.450531 L-Leucine + 0.343161 L-Lysine + 0.153686 L-Methionine + 0.008675 Magnesium + 0.000223 5,10-Methylenetetrahydrofolate + 0.000691 Manganese + 0.0001 Menaquinol 8 + 0.001831 NAD+ + 0.000447 NADP+ + 0.185265 L-Phenylalanine + 0.221055 L-Proline + 0.000223 Pyridoxal 5'-phosphate + 0.000223 Riboflavin C17H20N4O6 + 0.215792 L-Serine + 0.004338 Sulfate + 0.000223 5,6,7,8-Tetrahydrofolate + 0.000223 Thiamine diphosphate + 0.253687 L-Threonine + 0.056843 L-Tryptophan + 0.137896 L-Tyrosine + 0.1 Undecaprenyl-diphospho-N-acetylmuramoyl-(N-acetylglucosamine)-L-ala-D-glu-meso-2,6-diaminopimeloyl-D-ala-D-ala + 0.144104 UTP + 0.423162 L-Valine + 0.000341 Zinc => 53.95 ADP + 53.95 H+ + 53.9457 Phosphate + 0.773903 Diphosphate  (cytosol)

6. Alcohol dehydrogenase  forward rxn  ethanol   acetaldehyde
   Ethanol + Pyrroloquinoline-quinone => Acetaldehyde + Reduced pyrroloquinoline-quinone  (periplasm)

7. Anthranilate synthase (NH3)
   Chorismate + Ammonia => Anthranilate + H2O + Pyruvate  (cytosol)
   Genes: k141_98_86 and k141_98_87

8. Pyruvate acetaldehydetransferase (decarboxylating)
   2 H+ + Pyruvate + Thiamine diphosphate => 2-(alpha-Hydroxyethyl)thiamine diphosphate + CO2  (cytosol)
   Genes: k141_12_13 and k141_40_143

9. 2-aceto-2-hydroxybutanoate synthase
   2-(alpha-Hydroxyethyl)thiamine diphosphate + 2-Oxobutanoate => (S)-2-Aceto-2-hydroxybutanoate + H+ + Thiamine diphosphate  (cytosol)
   Genes: k141_12_13 and k141_40_143

10. PDC
   2-(alpha-Hydroxyethyl)thiamine diphosphate <=> Acetaldehyde + Thiamine diphosphate  (cytosol)

11. Acetolactate synthase
   2-(alpha-Hydroxyethyl)thiamine diphosphate + Pyruvate => (S)-2-Acetolactate + H+ + Thiamine diphosphate  (cytosol)
   Genes: k141_12_13 and k141_40_143

12. L-alanine dehydrogenase
   2 H+ + NADH + Ammonia + Pyruvate => L-Alanine + H2O + NAD+  (cytosol)
   Genes: k141_35_20

13. L-aspartate oxidase (deaminating; oxaloacetate)
   L-Aspartate + H2O + O2 => Hydrogen peroxide + H+ + Ammonia + Oxaloacetate  (cytosol)
   Genes: k141_119_88

14. Catalase  periplasm
   2 Hydrogen peroxide => 2 H2O + O2  (periplasm)
   Genes: k141_40_56

15. CTP synthase (NH3)
   ATP + Ammonia + UTP => ADP + CTP + H+ + Phosphate  (cytosol)
   Genes: k141_98_185

16. FGFT
   N2-Formyl-N1-(5-phospho-D-ribosyl)glycinamide + 2 H+ + 5,6,7,8-Tetrahydrofolate => N1-(5-Phospho-D-ribosyl)glycinamide + H2O + 5,10-Methenyltetrahydrofolate  (cytosol)
   Genes: k141_65_12 or k141_98_320

17. Flavodoxin reductase (NADPH), EC 1.19.1.1
   Flavodoxin (oxidized) - obsolete + H+ + NADPH => Flavodoxin (reduced) - obsolete + NADP+  (cytosol)
   Genes: k141_34_33 or k141_98_71
   KEGG R11485; MetaNetX MNXR99598

18. Aldose 1 epimerase
   D-Galactose <=> Alpha D galactose  (cytosol)
   Genes: k141_23_26

19. Galactokinase
   Alpha D galactose + ATP => ADP + Alpha-D-Galactose 1-phosphate + H+  (cytosol)
   Genes: k141_23_24

20. Glutamine synthetase
   ATP + L-Glutamate + Ammonia => ADP + L-Glutamine + Phosphate  (cytosol)
   Genes: k141_113_158 or k141_98_99

21. Glutamyl tRNA synthetase
   ATP + L-Glutamate + TRNA (Glu) => AMP + L-Glutamyl-tRNA(Glu) + Diphosphate  (cytosol)
   Genes: k141_73_72

22. Histidinol dehydrogenase
   L-Histidinol + NAD+ => 2 H+ + L-Histidinal + NADH  (cytosol)
   Genes: k141_41_29

23. Histidinal dehydrogenase
   H2O + L-Histidinal + NAD+ => H+ + L-Histidine + NADH  (cytosol)
   Genes: k141_41_29

24. Hydroxymethylbilane synthase
   H2O + 4 Porphobilinogen => 4 H+ + Hydroxymethylbilane + 4 Ammonia  (cytosol)

25. 2C-methyl-D-erythritol 2,4 cyclodiphosphate dehydratase (FRDX)
   2-C-methyl-D-erythritol 2,4-cyclodiphosphate + 2 Reduced ferredoxin + H+ => 2 Oxidized ferredoxin + 1-hydroxy-2-methyl-2-(E)-butenyl 4-diphosphate + H2O  (cytosol)
   Genes: k141_8_54

26. NADH peroxidase, EC 1.11.1.1
   Hydrogen peroxide + H+ + NADH => 2 H2O + NAD+  (cytosol)
   Genes: k141_8_28 or (k141_8_344 and k141_8_345)
   Rhea 18509, 18510; KEGG R00090; MetaNetX MNXR101879

27. NADH oxidase, EC 1.6.3.1, 1.6.3.3
   H+ + NADH + O2 => Hydrogen peroxide + NAD+  (cytosol)
   Genes: k141_8_28 or k141_95_318
   Rhea 11264, 11265; KEGG R07171; MetaNetX MNXR102010

28. Naphthoate synthase a
   H+ + O-Succinylbenzoyl-CoA => 1,4-Dihydroxy-2-naphthoyl-CoA + H2O  (cytosol)
   Genes: k141_104_39

29. Naphthoate synthase b
   1,4-Dihydroxy-2-naphthoyl-CoA + H2O => CoA + 1,4-Dihydroxy-2-naphthoate + H+  (cytosol)

30. Pyrodoxine-5-phosphate synthase a
   NAD+ + O-Phospho-4-hydroxy-L-threonine => 2-Amino-3-oxo-4-phosphonooxybutyrate + H+ + NADH  (cytosol)
   Genes: k141_67_69

31. Pyrodoxine-5-phosphate synthase b
   2-Amino-3-oxo-4-phosphonooxybutyrate + H+ => 3-Amino-2-oxopropyl phosphate + CO2  (cytosol)

32. Pyrodoxine-5-phosphate synthase c
   3-Amino-2-oxopropyl phosphate + 1-deoxy-D-xylulose 5-phosphate <=> 2 H2O + H+ + Pyridoxine 5'-phosphate + Phosphate  (cytosol)
   Genes: k141_95_93

33. Prenyl transferase
   Farnesyl diphosphate + 4 Isopentenyl diphosphate => All-trans-Heptaprenyl diphosphate + 4 Diphosphate  (cytosol)
   Genes: k141_119_177

34. Tryptophan synthase
   C'-(3-Indolyl)-glycerol 3-phosphate => Glyceraldehyde 3-phosphate + Indole  (cytosol)
   Genes: k141_98_82 and k141_98_88

35. Tryptophan synthase
   Indole + L-Serine <=> H2O + L-Tryptophan  (cytosol)
   Genes: k141_98_82 and k141_98_88

36. Aromatic amino acid aminotransferase phenylalanine
   Indolepyruvate + L-Phenylalanine <=> Phenylpyruvate + L-Tryptophan  (cytosol)
   Genes: k141_72_6

37. Aromatic amino acid aminotransferase phenylalanine
   4-Methyl-2-oxopentanoate + L-Phenylalanine <=> L-Leucine + Phenylpyruvate  (cytosol)
   Genes: k141_72_6

38. Aromatic amino acid aminotransferase tryptophan
   4-Methyl-2-oxopentanoate + L-Tryptophan <=> Indolepyruvate + L-Leucine  (cytosol)
   Genes: k141_72_6

39. Aromatic amino acid aminotransferase tryptophan
   (S)-3-Methyl-2-oxopentanoate + L-Tryptophan <=> L-Isoleucine + Indolepyruvate  (cytosol)
   Genes: k141_72_6

40. Aromatic amino acid aminotransferase phenylalanine
   (S)-3-Methyl-2-oxopentanoate + L-Phenylalanine <=> L-Isoleucine + Phenylpyruvate  (cytosol)
   Genes: k141_72_6

41. Aromatic amino acid aminotransferase tyrosine
   (S)-3-Methyl-2-oxopentanoate + L-Tyrosine <=> 3-(4-Hydroxyphenyl)pyruvate + L-Isoleucine  (cytosol)
   Genes: k141_72_6

42. Aromatic amino acid aminotransferase tyrosine
   4-Methyl-2-oxopentanoate + L-Tyrosine <=> 3-(4-Hydroxyphenyl)pyruvate + L-Leucine  (cytosol)
   Genes: k141_72_6

43. Aromatic amino acid aminotransferase tyrosine
   Phenylpyruvate + L-Tyrosine <=> 3-(4-Hydroxyphenyl)pyruvate + L-Phenylalanine  (cytosol)
   Genes: k141_72_6

44. Aromatic amino acid aminotransferase tyrosine
   Indolepyruvate + L-Tyrosine <=> 3-(4-Hydroxyphenyl)pyruvate + L-Tryptophan  (cytosol)
   Genes: k141_72_6

45. Glycine oxidoreductase (NADH)
   Glyoxylate + 2 H+ + NADH + Ammonia => Glycine + H2O + NAD+  (cytosol)
   Genes: k141_35_20

46. Glycine oxidase
   Glycine + H2O + O2 => Glyoxylate + Hydrogen peroxide + H+ + Ammonia  (cytosol)
   Genes: k141_98_262

Genes: k141_65_237, k141_12_13, k141_40_143, k141_101_120, k141_41_47, k141_98_261, k141_35_20, k141_98_86, k141_98_87, k141_119_88, k141_40_56, k141_98_185, k141_65_12, k141_98_320, k141_34_33, k141_98_71, k141_23_24, k141_23_26, k141_113_158, k141_98_99, k141_73_72, k141_98_262, k141_41_29, k141_8_54, k141_8_28, k141_8_344, k141_8_345, k141_95_318, k141_104_39, k141_67_69, k141_95_93, k141_119_177, k141_98_82, k141_98_88, k141_72_6